Alginate biosynthesis in an organism or community that the file does not name
Subsystem of SRR9274739.asm1 (Gibbons-Lab/2021_microbiome_course_data), a genome-scale metabolic model of an organism or community that the file does not name. It holds 4 reactions and 2 genes.
The model file names no subsystems; reactions are grouped by the subsystem or pathway that their identifiers have in BiGG, VMH, KEGG or MetaCyc, so a group may be only a fragment of its pathway.

1. GDP mannose 6 dehydrogenase
   GDP-D-mannose + H2O + 2 NAD+ => GDP D mannuronate + 3 H+ + 2 NADH  (cytosol)
   Genes: k141_57_13

2. Prealginate biosynthesis from KT2440
   5 GDP D mannuronate [cytosol] + H2O [cytosol] => 5 GDP [cytosol] + 5 H+ [periplasm] + Prealginate KT2440 beta 1 4 linked copolymers of beta D mannuronic acid 5 units [periplasm]

3. O Acetylation of Alginate  5 units   acetyl coa dependent
   5 Acetyl-CoA [cytosol] + Prealginate KT2440 beta 1 4 linked copolymers of beta D mannuronic acid 5 units [periplasm] => Alginate 5 units of D mannuronate completelly acetylated [periplasm] + 5 CoA [cytosol]
   Genes: k141_13_5

4. Alginate secretion  AlgE dependent
   Alginate 5 units of D mannuronate completelly acetylated [periplasm] => Alginate 5 units of D mannuronate completelly acetylated [extracellular space]

Genes: k141_13_5, k141_57_13